oleate biosynthesis IV (anaerobic) in an organism or community that the file does not name
Subsystem of SRR22360816_bin.25 (ParkinsonLab/Chicken_microbiome), a genome-scale metabolic model of an organism or community that the file does not name. It holds 45 reactions and 3 genes.

reaction | equation | compartment | EC | gene rule | PMID
rxn05324_c0: Dodecanoyl-[acyl-carrier protein]:malonyl-CoA C-acyltransferase(decarboxylating, oxoacyl- and enoyl-reducing) | H+ + NADH + (2E)-Dodecenoyl-[acp] -> NAD + Dodecanoyl-ACP | cytosol | 1.3.1.9 | k141_155335_4479_3715 | -
rxn05345_c0: dodecanoyl-[acyl-carrier-protein]:malonyl-[acyl-carrier-protein] C-acyltransferase (decarboxylating) | H+ + Dodecanoyl-ACP + Malonyl-acyl-carrierprotein- -> CO2 + ACP + 3-oxotetradecanoyl-acp | cytosol | 2.3.1.179, 2.3.1.41 | k141_92401_4888_3662 or k141_92401_7815_6907 | -
rxn05329_c0: (3R)-3-Hydroxybutanoyl-[acyl-carrier-protein] hydro-lyase | (R)-3-Hydroxybutanoyl-[acyl-carrier protein] -> H2O + But-2-enoyl-[acyl-carrier protein] | cytosol | 4.2.1.59, 4.2.1.58, 4.2.1.60, 4.2.1.61 | - | -
rxn05322_c0: Butyryl-[acyl-carrier protein]:malonyl-CoA C-acyltransferase(decarboxylating, oxoacyl- and enoyl-reducing) | H+ + NADH + But-2-enoyl-[acyl-carrier protein] -> NAD + Butyryl-ACP | cytosol | 1.3.1.9 | k141_155335_4479_3715 | -
rxn05346_c0: butyryl-[acyl-carrier protein]:malonyl-[acyl-carrier-protein] C-acyltransferase (decarboxylating) | H+ + Butyryl-ACP + Malonyl-acyl-carrierprotein- -> CO2 + ACP + 3-Oxohexanoyl-[acp] | cytosol | 2.3.1.179, 2.3.1.41 | k141_92401_4888_3662 or k141_92401_7815_6907 | -
rxn07981_c0: 3-hydroxyacyl-[acyl-carrier-protein] dehydratase (n-C4:0) | (R)-3-Hydroxyacyl-[acyl-carrier protein] <-> H2O + But-2-enoyl-[acyl-carrier protein] | cytosol | 4.2.1.59, 4.2.1.58, 4.2.1.60, 4.2.1.61 | - | -
rxn05330_c0: (3R)-3-Hydroxybutanoyl-[acyl-carrier-protein] hydro-lyase | D-3-Hydroxyhexanoyl-[acp] <-> H2O + (2E)-Hexenoyl-[acp] | cytosol | 4.2.1.59, 4.2.1.58, 4.2.1.60, 4.2.1.61 | - | -
rxn05326_c0: Hexanoyl-[acyl-carrier protein]:malonyl-CoA C-acyltransferase(decarboxylating, oxoacyl- and enoyl-reducing) | H+ + NADH + (2E)-Hexenoyl-[acp] -> NAD + Hexanoyl-ACP | cytosol | 1.3.1.9 | k141_155335_4479_3715 | -
rxn05350_c0: hexanoyl-[acyl-carrier protein]:malonyl-[acyl-carrier-protein] C-acyltransferase (decarboxylating) | H+ + Hexanoyl-ACP + Malonyl-acyl-carrierprotein- -> CO2 + ACP + 3-oxooctanoyl-acp | cytosol | 2.3.1.179, 2.3.1.41 | k141_92401_4888_3662 or k141_92401_7815_6907 | -
rxn05332_c0: (3R)-3-Hydroxypalmitoyl-[acyl-carrier-protein] hydro-lyase | R-3-hydroxypalmitoyl-acyl-carrierprotein- <-> H2O + (2E)-Hexadecenoyl-[acp] | cytosol | 4.2.1.59, 4.2.1.58, 4.2.1.60, 4.2.1.61 | - | -
rxn05328_c0: Hexadecanoyl-[acyl-carrier protein]:malonyl-CoA C-acyltransferase(decarboxylating, oxoacyl- and enoyl-reducing) | H+ + NADH + (2E)-Hexadecenoyl-[acp] -> NAD + hexadecanoyl-acp | cytosol | 1.3.1.9 | k141_155335_4479_3715 | -
rxn08392_c0: trans hexadecenoyl-[acp] reductase | H+ + NADH + (2E)-Hexadecenoyl-[acp] -> NAD + Palmitoyl-ACP | cytosol | 1.3.1.9 | k141_155335_4479_3715 | -
rxn08001_c0: 3-oxoacyl-[acyl-carrier-protein] synthase (n-C18:0) | H+ + Malonyl-acyl-carrierprotein- + Palmitoyl-ACP -> CO2 + ACP + 3-Oxooctadecanoyl-[acyl-carrier protein] | cytosol | 2.3.1.179, 2.3.1.41 | k141_92401_4888_3662 | -
rxn05333_c0: (3R)-3-Hydroxybutanoyl-[acyl-carrier-protein] hydro-lyase | (R)-3-Hydroxydecanoyl-[acyl-carrier protein] <-> H2O + (2E)-Decenoyl-[acp] | cytosol | 4.2.1.59, 4.2.1.58, 4.2.1.60, 4.2.1.61 | - | -
rxn05327_c0: Decanoyl-[acyl-carrier protein]:malonyl-CoA C-acyltransferase(decarboxylating, oxoacyl- and enoyl-reducing) | H+ + NADH + (2E)-Decenoyl-[acp] -> NAD + Decanoyl-ACP | cytosol | 1.3.1.9 | k141_155335_4479_3715 | -
rxn05348_c0: Decanoyl-[acyl-carrier protein]:malonyl-[acyl-carrier-protein] C-acyltransferase (decarboxylating) | H+ + Decanoyl-ACP + Malonyl-acyl-carrierprotein- -> CO2 + ACP + 3-oxododecanoyl-acp | cytosol | 2.3.1.179, 2.3.1.41 | k141_92401_4888_3662 or k141_92401_7815_6907 | -
rxn05334_c0: (3R)-3-Hydroxybutanoyl-[acyl-carrier-protein] hydro-lyase | (R)-3-Hydroxyoctanoyl-[acyl-carrier protein] -> H2O + (2E)-Octenoyl-[acp] | cytosol | 4.2.1.59, 4.2.1.58, 4.2.1.60, 4.2.1.61 | - | -
rxn05325_c0: Octanoyl-[acyl-carrier protein]:malonyl-CoA C-acyltransferase(decarboxylating, oxoacyl- and enoyl-reducing) | H+ + NADH + (2E)-Octenoyl-[acp] -> NAD + Octanoyl-ACP | cytosol | 1.3.1.9 | k141_155335_4479_3715 | -
rxn05343_c0: Octanoyl-[acyl-carrier protein]:malonyl-[acyl-carrier-protein] C-acyltransferase (decarboxylating) | H+ + Octanoyl-ACP + Malonyl-acyl-carrierprotein- -> CO2 + 3-oxodecanoyl-acp + ACP | cytosol | 2.3.1.179, 2.3.1.41 | k141_92401_4888_3662 or k141_92401_7815_6907 | -
rxn05335_c0: (3R)-3-Hydroxypalmitoyl-[acyl-carrier-protein] hydro-lyase | HMA <-> H2O + (2E)-Tetradecenoyl-[acp] | cytosol | 4.2.1.59, 4.2.1.58, 4.2.1.60, 4.2.1.61 | - | -
rxn05323_c0: Tetradecanoyl-[acyl-carrier protein]:malonyl-CoA C-acyltransferase(decarboxylating, oxoacyl- and enoyl-reducing) | H+ + NADH + (2E)-Tetradecenoyl-[acp] -> NAD + Myristoyl-ACP | cytosol | 1.3.1.9 | k141_155335_4479_3715 | -
rxn05344_c0: Tetradecanoyl-[acyl-carrier protein]:malonyl-[acyl-carrier-protein] C-acyltransferase (decarboxylating) | H+ + Myristoyl-ACP + Malonyl-acyl-carrierprotein- -> CO2 + ACP + 3-oxohexadecanoyl-acp | cytosol | 2.3.1.179, 2.3.1.41 | k141_92401_4888_3662 or k141_92401_7815_6907 | -
rxn05994_c0: acyl-[acyl-carrier-protein]:NAD+ oxidoreductase | H+ + NADH + trans-2,3-Dehydroacyl-[acyl-carrier protein] -> NAD + Acyl-[acyl-carrier protein] | cytosol | 1.3.1.9 | k141_155335_4479_3715 | -
rxn06698_c0: (3R)-3-Hydroxypalmitoyl-[acyl-carrier protein] hydro-lyase | R-3-hydroxypalmitoyl-acyl-carrierprotein- <-> H2O + 2-Hexadecenoyl-[acyl-carrier protein] | cytosol | 4.2.1.59, 4.2.1.58, 4.2.1.60, 4.2.1.61 | - | -
rxn07579_c0: rxn07579 | H+ + NADH + (2E)-Octadecenoyl-[acp] -> NAD + Stearoyl-[acyl-carrier protein] | cytosol | 1.3.1.9 | k141_155335_4479_3715 | -
rxn07976_c0: 3-hydroxyacyl-[acyl-carrier-protein] dehydratase (n-C12:1) | (R)-3-hydroxy-cis-dodec-5-enoyl-[acyl-carrier protein] -> H2O + trans-3-cis-5-dodecenoyl-[acyl-carrier protein] | cytosol | 4.2.1.59, 4.2.1.58, 4.2.1.60, 4.2.1.61 | - | -
rxn08386_c0: enoyl-[acyl-carrier-protein] reductase (NADH) (n-C12:1) | H+ + NADH + trans-3-cis-5-dodecenoyl-[acyl-carrier protein] <-> NAD + cis-dodec-5-enoyl-[acyl-carrier protein] | cytosol | 1.3.1.9 | k141_155335_4479_3715 | -
rxn07998_c0: 3-oxoacyl-[acyl-carrier-protein] synthase (n-C14:1) | H+ + Malonyl-acyl-carrierprotein- + cis-dodec-5-enoyl-[acyl-carrier protein] -> CO2 + ACP + 3-oxo-cis-myristol-7-eoyl-[acyl-carrier protein] | cytosol | 2.3.1.179, 2.3.1.41 | k141_92401_4888_3662 | -
rxn07977_c0: 3-hydroxyacyl-[acyl-carrier-protein] dehydratase (n-C14:1) | (R)-3-hydroxy-cis-myristol-7-eoyl-[acyl-carrier protein] -> H2O + trans-3-cis-7-myristoleoyl-[acyl-carrier protein] | cytosol | 4.2.1.59, 4.2.1.58, 4.2.1.60, 4.2.1.61 | - | -
rxn08390_c0: enoyl-[acyl-carrier-protein] reductase (NADH) (n-C14:1) | H+ + NADH + trans-3-cis-7-myristoleoyl-[acyl-carrier protein] <-> NAD + Tetradecenoyl-ACP | cytosol | 1.3.1.9 | k141_155335_4479_3715 | -
rxn08000_c0: 3-oxoacyl-[acyl-carrier-protein] synthase (n-C16:1) | H+ + Malonyl-acyl-carrierprotein- + Tetradecenoyl-ACP -> CO2 + ACP + 3-oxo-cis-palm-9-eoyl-[acyl-carrier protein] | cytosol | 2.3.1.179, 2.3.1.41 | k141_92401_4888_3662 | -
rxn07978_c0: 3-hydroxyacyl-[acyl-carrier-protein] dehydratase (n-C16:1) | (R)-3-hydroxy-cis-palm-9-eoyl-[acyl-carrier protein] -> H2O + trans-3-cis-9-palmitoleoyl-[acyl-carrier protein] | cytosol | 4.2.1.59, 4.2.1.58, 4.2.1.60, 4.2.1.61 | - | -
rxn08394_c0: enoyl-[acyl-carrier-protein] reductase (NADH) (n-C16:1) | H+ + NADH + trans-3-cis-9-palmitoleoyl-[acyl-carrier protein] <-> NAD + Hexadecenoyl-ACP | cytosol | 1.3.1.9 | k141_155335_4479_3715 | -
rxn08002_c0: 3-oxoacyl-[acyl-carrier-protein] synthase (n-C18:1) | H+ + Malonyl-acyl-carrierprotein- + Hexadecenoyl-ACP -> CO2 + ACP + 3-oxo-cis-vacc-11-enoyl-[acyl-carrier protein] | cytosol | 2.3.1.179, 2.3.1.41 | k141_92401_4888_3662 | -
rxn07979_c0: 3-hydroxyacyl-[acyl-carrier-protein] dehydratase (n-C18:0) | R-3-Hydroxyoctadecanoyl-acyl-carrierprotein- -> H2O + trans-octadec-2-enoyl-[acyl-carrier protein] | cytosol | 4.2.1.59, 4.2.1.58, 4.2.1.60, 4.2.1.61 | - | -
rxn07980_c0: 3-hydroxyacyl-[acyl-carrier-protein] dehydratase (n-C18:1) | (R)-3-hydroxy-cis-vacc-11-enoyl-[acyl-carrier protein] -> H2O + trans-3-cis-11-vacceoyl-[acyl-carrier protein] | cytosol | 4.2.1.59, 4.2.1.58, 4.2.1.60, 4.2.1.61 | - | -
rxn08398_c0: enoyl-[acyl-carrier-protein] reductase (NADH) (n-C18:1) | H+ + NADH + trans-3-cis-11-vacceoyl-[acyl-carrier protein] <-> NAD + Octadecenoyl-ACP | cytosol | 1.3.1.9 | k141_155335_4479_3715 | -
rxn07997_c0: 3-oxoacyl-[acyl-carrier-protein] synthase (n-C12:1) | H+ + Malonyl-acyl-carrierprotein- + cis-dec-3-enoyl-[acyl-carrier protein] -> CO2 + ACP + 3-oxo-cis-dodec-5-enoyl-[acyl-carrier protein] | cytosol | 2.3.1.179, 2.3.1.41 | k141_92401_4888_3662 | -
rxn13667_c0: b-ketoacyl synthetase (Iso-C14:0) | 12 H+ + 8 NADPH + 4 Malonyl-acyl-carrierprotein- + Iso-C6:0 ACP -> 4 H2O + 8 NADP + 4 CO2 + 4 ACP + Iso-C14:0 ACP | cytosol | 2.3.1.179, 2.3.1.41 | k141_92401_4888_3662 | -
rxn13668_c0: b-ketoacyl synthetase (Iso-C15:0) | 12 H+ + 8 NADPH + 4 Malonyl-acyl-carrierprotein- + Iso-C7:0 ACP -> 4 H2O + 8 NADP + 4 CO2 + 4 ACP + iso-C15:0 ACP | cytosol | 2.3.1.179, 2.3.1.41 | k141_92401_4888_3662 | -
rxn13669_c0: b-ketoacyl synthetase (C15:0) | 15 H+ + 10 NADPH + 5 Malonyl-acyl-carrierprotein- + Fatty Acid (n-C5:0 ACP) -> 5 H2O + 10 NADP + 5 CO2 + 5 ACP + pentadecanoyl-ACP (n-C15:0ACP) | cytosol | 2.3.1.179, 2.3.1.41 | k141_92401_4888_3662 | -
rxn13671_c0: b-ketoacyl synthetase (Iso-C16:0) | 15 H+ + 10 NADPH + 5 Malonyl-acyl-carrierprotein- + Iso-C6:0 ACP -> 5 H2O + 10 NADP + 5 CO2 + 5 ACP + Iso-C16:0 ACP | cytosol | 2.3.1.179, 2.3.1.41 | k141_92401_4888_3662 | -
rxn13673_c0: b-ketoacyl synthetase (C17:0) | 18 H+ + 12 NADPH + 6 Malonyl-acyl-carrierprotein- + Fatty Acid (n-C5:0 ACP) -> 6 H2O + 12 NADP + 6 CO2 + 6 ACP + heptadecanoyl-ACP (n-C17:0ACP) | cytosol | 2.3.1.179, 2.3.1.41 | k141_92401_4888_3662 | -
rxn27984_c0: MALONYL-ACPDECARBOX-RXN | H+ + Malonyl-acyl-carrierprotein- -> CO2 + Acetyl-ACP | cytosol | 2.3.1.179, 2.3.1.41 | k141_92401_4888_3662 | -
rxn05347_c0: Acyl-[acyl-carrier-protein]:malonyl-[acyl-carrier-protein] C-acyltransferase (decarboxylating) | H+ + Malonyl-acyl-carrierprotein- + Acetyl-ACP -> CO2 + ACP + Acetoacetyl-ACP | cytosol | 2.3.1.179, 2.3.1.41 | k141_92401_4888_3662 or k141_92401_7815_6907 | -

Genes: k141_155335_4479_3715, k141_92401_4888_3662, k141_92401_7815_6907